One subsystem of Shigella_1 (cgj-tang/MAMBO_MCMC_run), a genome-scale metabolic model of Shigella flexneri 2a str. 301: 3 reactions and 2 genes.
The model file names no subsystems; reactions are grouped by the subsystem or pathway that their identifiers have in BiGG, VMH, KEGG or MetaCyc, so a group may be only a fragment of its pathway.

reaction | equation | compartment | EC | gene rule | PMID
rxn03921 | H2O + NAD + 1-Hydroxy-2-naphthaldehyde ⇌ NADH + 2 H+ + 1-Hydroxy-2-naphthoate | cytosol_0 | 1.2.1.- | fig|198214.7.peg.4076 | -
benzene 1 4 dicarboxylate NADH oxygen oxidoreductase 1 2 hydroxylating | NADH + O2 + H+ + Terephthalate ⇌ NAD + Terephthalate-1,2-cis-dihydrodiol | cytosol_0 | 1.14.12.15 | fig|198214.7.peg.3104 | -
2 formylbenzoate NAD oxidoreductase | H2O + NAD + o-Formylbenzoic acid ⇌ NADH + 2 H+ + Phthalate | cytosol_0 | 1.2.1.78 | fig|198214.7.peg.4076 | -

Genes: fig|198214.7.peg.4076, fig|198214.7.peg.3104

Subsystem: Polycyclic aromatic hydrocarbon degradation